# Dioxin degradation - Gordonia sp. YC-JH1
KEGG pathway goc00621
Organism: Gordonia sp. YC-JH1 (Prokaryotes > Bacteria > Actinomycetota > Gordonia)
Derived from the reference map by orthology, which does not show that the pathway is active here.
Class: Metabolism > Xenobiotics biodegradation and metabolism

Reactions
  2-Hydroxy-2,4-pentadienoate => 4-Hydroxy-2-oxopentanoate. 2-Hydroxy-2,4-pentadienoate + H2O <=> 4-Hydroxy-2-oxopentanoate (R02601, EC 4.2.1.80). Catalysed by 2-keto-4-pentenoate hydratase: CXX93_11325.
  4-Hydroxy-2-oxopentanoate => Pyruvate + Acetaldehyde. Acetaldehyde + Pyruvate <=> 4-Hydroxy-2-oxopentanoate (R00750, EC 4.1.3.39). Catalysed by 4-hydroxy 2-oxovalerate aldolase: dmpG (CXX93_11335).
  Acetaldehyde => Acetyl-CoA. Acetaldehyde + CoA + NAD+ <=> Acetyl-CoA + NADH + H+ (R00228, EC 1.2.1.10). Catalysed by acetaldehyde dehydrogenase: CXX93_11330.
  Dibenzofuran => 2,2',3-Trihydroxybiphenyl. Dibenzofuran + Oxygen + NADH + H+ <=> 2,2',3-Trihydroxybiphenyl + NAD+ (R05434, EC 1.14.12.-). Catalysed by dibenzofuran dioxygenase subunit alpha: CXX93_01865; dibenzofuran dioxygenase subunit beta: CXX93_01860.
  Dibenzo-p-dioxin => 2,2',3-Trihydroxydiphenylether. Dibenzo-p-dioxin + Oxygen + NADH + H+ <=> 2,2',3-Trihydroxydiphenylether + NAD+ (R05439, EC 1.14.12.-). Catalysed by dibenzofuran dioxygenase subunit alpha: CXX93_01865; dibenzofuran dioxygenase subunit beta: CXX93_01860.
  2-Hydroxymuconate <=> gamma-Oxalocrotonate (R03966, EC 5.3.2.6). Catalysed by 4-oxalocrotonate tautomerase: CXX93_11140.
  gamma-Oxalocrotonate => 2-Hydroxy-2,4-pentadienoate. gamma-Oxalocrotonate <=> 2-Hydroxy-2,4-pentadienoate + CO2 (R02602, EC 4.1.1.77). Catalysed by 2-oxo-3-hexenedioate decarboxylase: CXX93_11295.
